Arginine and Proline Metabolism in Listeria monocytogenes ATCC 19115
Subsystem of Listeria_monocytogenes_4b_F2365 (opencobra/cobratoolbox), a genome-scale metabolic model of Listeria monocytogenes ATCC 19115. It holds 24 reactions and 20 genes.

reaction | equation | compartment | EC | gene rule | PMID
ACOTA: acetylornithine transaminase | 2-Oxoglutarate + N(2)-acetyl-L-ornithine <=> L-glutamate(1-) + 2-acetamido-5-oxopentanoate | cytosol | 2.6.1.11 | 265669.14.peg.1599 | -
GLU5K: glutamate 5-kinase | ATP + L-glutamate(1-) => ADP + L-Glutamate 5-phosphate | cytosol | 2.7.2.11 | 265669.14.peg.1270 | -
G5SDr: Glutamate-5-semialdehyde dehydrogenase, reversible | H+ + NADPH + L-Glutamate 5-phosphate <=> NADP+ + phosphate + L-Glutamate 5-semialdehyde | cytosol | - | 265669.14.peg.1269 | -
ORNTAC: ornithine transacetylase | L-glutamate(1-) + N(2)-acetyl-L-ornithine <=> N-acetyl-L-glutamate(2-) + Ornithine | cytosol | 2.3.1.35 | 265669.14.peg.1601 or 265669.14.peg.285 | -
ACGK: acetylglutamate kinase | ATP + N-acetyl-L-glutamate(2-) => N-acetyl-L-gamma-glutamyl phosphate(3-) + ADP | cytosol | 2.7.2.8 | 265669.14.peg.1600 | -
ADMDCr: Adenosylmethionine decarboxylase | H+ + S-Adenosyl-L-methionine <=> CO2 + S-Adenosylmethioninamine | cytosol | - | - | -
AMID: amidase | H2O + 4-Guanidinobutanamide => Ammonium + 4-Guanidinobutanoate | cytosol | 3.5.1.4 | 265669.14.peg.303 | -
AMID2: amidase | H2O + 2-Phenylacetamide => Ammonium + phenylacetate | cytosol | 3.5.1.11, 3.5.1.4 | 265669.14.peg.303 | -
AMID4: amidase | H2O + Acetamide => acetate + Ammonium | cytosol | 3.5.1.4 | 265669.14.peg.303 | -
AMID5: amidase | H2O + Acrylamide => Ammonium + acrylate | cytosol | 3.5.1.4 | 265669.14.peg.303 | -
ARGDA: Arginine deiminase | H2O + L-argininium(1+) => Ammonium + L-citrulline | cytosol | - | 265669.14.peg.53 | -
ARGDC: arginine decarboxylase | H+ + L-argininium(1+) => CO2 + agmatinium(2+) | cytosol | 4.1.1.19 | 265669.14.peg.2662 | -
AGMD: Agmantine deiminase | H2O + agmatinium(2+) => Ammonium + N-Carbamoylputrescine | cytosol | - | 265669.14.peg.48 or 265669.14.peg.50 | -
AGMT: agmatinase | H2O + agmatinium(2+) => Putrescine + Urea | cytosol | 3.5.3.11 | - | -
CBMK: Carbamate kinase | CO2 + ATP + Ammonium => 2 H+ + ADP + Carbamoyl phosphate | cytosol | - | 265669.14.peg.49 | -
ACOCT: N-acetylornithine carbamoyltransferase | Carbamoyl phosphate + N(2)-acetyl-L-ornithine => phosphate + N-Acetyl-L-citrulline | cytosol | - | 265669.14.peg.1598 | -
EHGLAT: L-erythro-4-Hydroxyglutamate:2-oxoglutarate aminotransferase | 2-Oxoglutarate + erythro-4-hydroxy-L-glutamate(1-) => L-glutamate(1-) + 4-hydroxy-2-oxoglutarate(2-) | cytosol | 2.6.1.23 | 265669.14.peg.1911 or 265669.14.peg.2331 or 265669.14.peg.2276 | -
HPROxr: L-hydroxyproline oxidase (NAD), reversible | 2 H+ + NADH + L-1-Pyrroline-3-hydroxy-5-carboxylate <=> NAD+ + trans-4-hydroxy-L-proline | cytosol | - | 265669.14.peg.1397 | -
HPROyr: L-hydroxyproline oxidase (NADP), reversible | 2 H+ + NADPH + L-1-Pyrroline-3-hydroxy-5-carboxylate <=> NADP+ + trans-4-hydroxy-L-proline | cytosol | - | 265669.14.peg.1397 | -
MTAN: methylthioadenosine nucleosidase | H2O + 5-Methylthioadenosine => Adenine + 5-Methylthio-D-ribose | cytosol | 3.2.2.16, 3.2.2.9 | 265669.14.peg.1505 and 265669.14.peg.1505 | -
P5CRyr: L-ProlineNADP+ 5-oxidoreductase | NADP+ + L-proline <=> 2 H+ + NADPH + 1-Pyrroline-5-carboxylate | cytosol | - | 265669.14.peg.1397 or 265669.14.peg.407 | -
PRO1x: L-ProlineNAD+ 5-oxidoreductase | NAD+ + L-proline => 2 H+ + NADH + 1-Pyrroline-5-carboxylate | cytosol | 1.5.1.2, 1.5.99.8 | 265669.14.peg.1397 or 265669.14.peg.407 | -
SPMDAT1: Spermidine acetyltransferase | Acetyl-CoA + Spermidine => H+ + CoA + N(1)-acetylspermidinium(2+) | cytosol | 2.3.1.57 | 265669.14.peg.9 | -
SPMDAT2: Spermidine acetyltransferase (N8) | Acetyl-CoA + Spermidine => H+ + CoA + N(8)-acetylspermidinium(2+) | cytosol | 2.3.1.57, 2.6.1.29 | 265669.14.peg.9 | -